One subsystem of AGORA2 Streptococcus agalactiae BSU108, a genome-scale metabolic model of Streptococcus agalactiae BSU108, version 2.01: 7 reactions and 7 genes.

- 4-Phospho-D-erythronate + NAD+ <-> H+ + NADH + 2-Oxo-3-hydroxy-4-phosphobutanoate in the cytosol. Erythronate 4-phosphate (4per) dehydrogenase (EC 1.1.1.290), encoded by 1154833.3.1004_4.peg.
- L-glutamate + 2-Oxo-3-hydroxy-4-phosphobutanoate <-> 2-Oxoglutarate + O-Phospho-4-hydroxy-L-threonine in the cytosol. O-Phospho-4-hydroxy-L-threonine:2-oxoglutarate aminotransferase (EC 2.6.1.52), encoded by 1154833.3.1002.peg.
- H2O + O-Phospho-4-hydroxy-L-threonine -> 4-Hydroxy-L-threonine + phosphate in the cytosol. 4-Hydroxy-L-threonine synthase (EC 4.2.3.1), encoded by thrC [WP_001029138.1] or SAG0109_RS118505.
- Glyceraldehyde 3-phosphate + L-glutamine + D-ribulose 5-phosphate(2-) -> L-glutamate + 3 H2O + H+ + phosphate + Pyridoxal 5-phosphate in the cytosol. Pyridoxine biosynthesis glutamine amidotransferase (EC 2.4.2.-), no gene assigned.
- ATP + Pyridoxamine -> ADP + H+ + Pyridoxamine 5-phosphate in the cytosol. Pyridoxamine Kinase (EC 2.7.1.35), encoded by SAG0109_RS117785 or thrB [WP_001220327.1].
- ATP + Pyridoxal -> ADP + H+ + Pyridoxal 5-phosphate in the cytosol. Pyridoxal Kinase (EC 2.7.1.35), encoded by 1154833.3.2081_12.peg.
- ATP + Pyridoxine -> ADP + H+ + Pyridoxine 5-phosphate in the cytosol. Pyridoxine Kinase (EC 2.7.1.35), encoded by SAG0109_RS117785 or thrB [WP_001220327.1].

Subsystem: Vitamin B6 metabolism